A KEGG organism pathway
Organism: Methylophaga nitratireducenticrescens (Prokaryotes > Bacteria > other Gammaproteobacteria > Methylophaga)
The steps and any description are KEGG's general ones. This genome's genes are matched to them by orthology.

Reactions:
  4-Hydroxy-2-oxopentanoate => Pyruvate + Acetaldehyde. Acetaldehyde + Pyruvate <=> 4-Hydroxy-2-oxopentanoate (R00750, EC 4.1.3.39). Catalysed by 4-hydroxy 2-oxovalerate aldolase: Q7A_1101.
  Phenol => 4-Hydroxybenzoate. 4-Hydroxybenzoate <=> Phenol + CO2 (R01238, EC 4.1.1.61). Catalysed by flavin prenyltransferase: Q7A_2348.

The pathway described above: Degradation of aromatic compounds - Methylophaga nitratireducenticrescens
KEGG pathway mej01220
Class: Pathway map

Microorganisms are known to be capable of degrading diverse chemical substances including man-made chemicals in the environment that are mostly aromatic compounds. This diagram illustrates combination patterns of reaction modules for biodegradation of aromatic compounds, consisting of three main types of ring dihydroxylation modules, followed by meta- or ortho-cleavage modules, together with an optional preprocessing module for converting methyl group to carboxyl group on the aromatic ring.
